Cyanoamino acid metabolism in Rickettsia prowazekii str. BuV67-CWPP
Subsystem of Path2Models BMID000000141318, a genome-scale metabolic model of Rickettsia prowazekii str. BuV67-CWPP. It holds 6 reactions and 2 genes.
The model assigns no subsystems; reactions are grouped by the KEGG pathway of their KEGG reaction, so a group may be only a fragment of its pathway. Arrows are two-way because the pipeline did not curate directions.

1. 5,10-Methylenetetrahydrofolate:glycine hydroxymethyltransferase (MNXR2619_i), EC 2.1.2.1
   (6R)-5,10-methylenetetrahydrofolate + H2O + glycine <-> L-serine + (6S)-5,6,7,8-tetrahydrofolate  (intracellular)
   Genes: MA1_03585

2. RXN-5341.c (MNXR22682_i), EC 3.2.1.21
   H2O + linamarin <-> beta-D-glucose + 2-hydroxy-2-methylpropanenitrile  (intracellular)
   Genes: MA1_03380

3. RXN-9674.c (MNXR23958_i), EC 3.2.1.21
   beta-D-glucose + (2R)-2-hydroxy-2-methylbutanenitrile <-> lotaustralin + H2O  (intracellular)
   Genes: MA1_03380

4. RXN-9588.c (MNXR12066_i), EC 3.2.1.-, 3.2.1.21
   H2O + dhurrin <-> beta-D-glucose + (S)-4-hydroxymandelonitrile  (intracellular)
   Genes: MA1_03380

5. amygdalin beta-glucosidase (MNXR8496_i), EC 3.2.1.117, 3.2.1.21
   H2O + (R)-amygdalin <-> (R)-prunasin + D-glucopyranose  (intracellular)
   Genes: MA1_03380

6. (R)-Prunasin beta-D-glucohydrolase (MNXR8497_i), EC 3.2.1.118, 3.2.1.21
   H2O + (R)-prunasin <-> mandelonitrile + D-glucopyranose  (intracellular)
   Genes: MA1_03380

Genes: MA1_03585, MA1_03380